Reactions with no subsystem in an organism or community that the file does not name
Subsystem of SRR9220446.asm1 (Gibbons-Lab/2021_microbiome_course_data), a genome-scale metabolic model of an organism or community that the file does not name. It holds 46 reactions and 48 genes.

1. Aryl alcohol dehydrogenase (AALDH)
   NADH + Phenylacetaldehyde ⇌ NAD+ + Phenylethyl alcohol  (cytosol)
   Genes: k141_14_16

2. Acyl-CoA dehydrogenase (decanoyl-CoA) (ACOAD4), EC 1.3.99.3
   Decanoyl-CoA (n-C10:0CoA) + NAD+ → Trans-Dec-2-enoyl-CoA + H+ + NADH  (cytosol)
   Genes: k141_85_6

3. Acyl-CoA dehydrogenase (dodecanoyl-CoA) (ACOAD5)
   Dodecanoyl-CoA (n-C12:0CoA) + NAD+ → Trans-Dodec-2-enoyl-CoA + H+ + NADH  (cytosol)
   Genes: k141_85_6

4. Aconitase I (ACONTa_1)
   Citrate ⇌ Cis-Aconitate + H2O  (cytosol)
   Genes: k141_104_290

5. Aconitase II (ACONTb_1)
   Cis-Aconitate + H2O ⇌ Isocitrate  (cytosol)
   Genes: k141_104_290

6. Phosphoadenylyl selenate reductase  thioredoxin (ADSELR)
   3'-Phosphoadenylylselenate + Reduced thioredoxin → 2 H+ + Adenosine 3',5'-bisphosphate + Selenite + Oxidized thioredoxin  (cytosol)
   Genes: k141_119_47 or k141_42_17 or k141_98_6

7. Phosphoribosylaminoimidazole carboxylase (AIRCra)
   5-amino-1-(5-phospho-D-ribosyl)imidazole + ATP + CO2 + H2O → 5-Carboxyamino-1-(5-phospho-D-ribosyl)imidazole + ADP + 2 H+ + Phosphate  (cytosol)
   Genes: k141_119_24

8. Phosphoribosylaminoimidazole carboxymutase (AIRCrb)
   5-Carboxyamino-1-(5-phospho-D-ribosyl)imidazole → 5-amino-1-(5-phospho-D-ribosyl)imidazole-4-carboxylate  (cytosol)
   Genes: k141_119_23

9. Anthranilate synthase (NH3) (ANSN)
   Chorismate + Ammonia → Anthranilate + H2O + Pyruvate  (cytosol)
   Genes: k141_19_173 and k141_22_98

10. Pyruvate acetaldehydetransferase (decarboxylating) (ACLSa_1)
   2 H+ + Pyruvate + Thiamine diphosphate → 2-(alpha-Hydroxyethyl)thiamine diphosphate + CO2  (cytosol)
   Genes: k141_104_253 and k141_113_109 and k141_42_29

11. 2-aceto-2-hydroxybutanoate synthase (ACHBS2)
   2-(alpha-Hydroxyethyl)thiamine diphosphate + 2-Oxobutanoate → (S)-2-Aceto-2-hydroxybutanoate + H+ + Thiamine diphosphate  (cytosol)
   Genes: k141_104_253 and k141_113_109 and k141_42_29

12. PDC
   2-(alpha-Hydroxyethyl)thiamine diphosphate ⇌ Acetaldehyde + Thiamine diphosphate  (cytosol)

13. Biomass reaction (Growth)
   0.000223 10-Formyltetrahydrofolate + 0.513689 L-Alanine + 0.000223 S-Adenosyl-L-methionine + 0.295792 L-Arginine + 0.241055 L-Asparagine + 0.241055 L-Aspartate + 54.1248 ATP + 0.005205 Calcium + 0.005205 Chloride + 0.000576 CoA + 0.0001 Co2+ + 0.133508 CTP + 0.000709 Copper + 0.09158 L-Cysteine + 0.026166 DATP + 0.027017 DCTP + 0.027017 DGTP + 0.026166 DTTP + 0.000223 FAD + 0.006715 Fe2+ + 0.007808 Iron (Fe3+) + 0.26316 L-Glutamine + 0.26316 L-Glutamate + 0.612638 Glycine + 0.215096 GTP + 48.6015 H2O + 0.094738 L-Histidine + 0.290529 L-Isoleucine + 0.195193 Potassium + 0.450531 L-Leucine + 0.343161 L-Lysine + 0.153686 L-Methionine + 0.008675 Magnesium + 0.000223 5,10-Methylenetetrahydrofolate + 0.000691 Manganese + 0.0001 Menaquinol 8 + 0.001831 NAD+ + 0.000447 NADP+ + 0.185265 L-Phenylalanine + 0.221055 L-Proline + 0.000223 Pyridoxal 5'-phosphate + 0.000223 Riboflavin C17H20N4O6 + 0.215792 L-Serine + 0.004338 Sulfate + 0.000223 5,6,7,8-Tetrahydrofolate + 0.000223 Thiamine diphosphate + 0.253687 L-Threonine + 0.056843 L-Tryptophan + 0.137896 L-Tyrosine + 0.1 Undecaprenyl-diphospho-N-acetylmuramoyl-(N-acetylglucosamine)-L-ala-D-glu-meso-2,6-diaminopimeloyl-D-ala-D-ala + 0.144104 UTP + 0.423162 L-Valine + 0.000341 Zinc → 53.95 ADP + 53.95 H+ + 53.9457 Phosphate + 0.773903 Diphosphate  (cytosol)

14. Acetolactate synthase (ACLSb_1)
   2-(alpha-Hydroxyethyl)thiamine diphosphate + Pyruvate → (S)-2-Acetolactate + H+ + Thiamine diphosphate  (cytosol)
   Genes: k141_104_253 and k141_113_109 and k141_42_29

15. L-alanine dehydrogenase (ALAD_L2)
   2 H+ + NADH + Ammonia + Pyruvate → L-Alanine + H2O + NAD+  (cytosol)
   Genes: k141_51_367

16. L-asparaginase (ASNN_1)
   L-Asparagine + H2O → L-Aspartate + H+ + Ammonia  (cytosol)
   Genes: k141_53_61

17. L-aspartate oxidase (deaminating; oxaloacetate) (ASPO5_2)
   L-Aspartate + H2O + O2 → Hydrogen peroxide + H+ + Ammonia + Oxaloacetate  (cytosol)
   Genes: k141_113_312

18. Catalase  periplasm (CATpp)
   2 Hydrogen peroxide → 2 H2O + O2  (periplasm)
   Genes: k141_51_238

19. Carbamate kinase (CBMK4)
   ATP + CO2 + Ammonia → ADP + Carbamoyl phosphate + H+  (cytosol)
   Genes: k141_119_25

20. CTP synthase (NH3) (CTPS1_2)
   ATP + Ammonia + UTP → ADP + CTP + H+ + Phosphate  (cytosol)
   Genes: k141_111_386

21. Cyanate aminohydrolase (CYNTAH_1)
   Cyanate + 2 H+ + Bicarbonate → 2 CO2 + Ammonia  (cytosol)
   Genes: k141_91_56

22. Dihydromonapterin reductase (DHMPTRx)
   Dihydromonapterin + H+ + NADH → NAD+ + Tetrahydromonapterin  (cytosol)
   Genes: k141_34_263

23. Diaminohydroxyphosphoribosylaminopyrimidine deaminase (DHPPDA_2)
   2 5 Diamino 6 hydroxy 4 5 phosphoribosylamino pyrimidine + H2O → 5-Amino-6-(5'-phosphoribosylamino)uracil + Ammonia  (cytosol)
   Genes: k141_119_134

24. FGFT
   N2-Formyl-N1-(5-phospho-D-ribosyl)glycinamide + 2 H+ + 5,6,7,8-Tetrahydrofolate → N1-(5-Phospho-D-ribosyl)glycinamide + H2O + 5,10-Methenyltetrahydrofolate  (cytosol)
   Genes: k141_113_234 or k141_51_120

25. Flavodoxin reductase (NADPH) (FLDR), EC 1.19.1.1
   Flavodoxin (oxidized) - obsolete + H+ + NADPH → Flavodoxin (reduced) - obsolete + NADP+  (cytosol)
   Genes: (k141_111_260 and k141_16_55) or (k141_16_55 and k141_34_166)

26. Carboxylic acid dissociation (H2CO3D2)
   H+ + Bicarbonate ⇌ Carbonic acid  (cytosol)
   Genes: none (spontaneous)

27. Histidinol dehydrogenase (HISTDa_1)
   L-Histidinol + NAD+ → 2 H+ + L-Histidinal + NADH  (cytosol)
   Genes: k141_64_58

28. Histidinal dehydrogenase (HISTDb_1)
   H2O + L-Histidinal + NAD+ → H+ + L-Histidine + NADH  (cytosol)
   Genes: k141_64_58

29. Hydroxymethylbilane synthase (HMBS_1)
   H2O + 4 Porphobilinogen → 4 H+ + Hydroxymethylbilane + 4 Ammonia  (cytosol)
   Genes: k141_61_50

30. Malolactic enzyme (MALLAC)
   H+ + L-Malate → CO2 + L-Lactate  (cytosol)
   Genes: k141_14_15

31. 2C-methyl-D-erythritol 2,4 cyclodiphosphate dehydratase (FRDX) (MECDPDH3_syn)
   2-C-methyl-D-erythritol 2,4-cyclodiphosphate + 2 Reduced ferredoxin + H+ → 2 Oxidized ferredoxin + 1-hydroxy-2-methyl-2-(E)-butenyl 4-diphosphate + H2O  (cytosol)
   Genes: k141_113_253

32. NADH peroxidase (NADHPO), EC 1.11.1.1
   Hydrogen peroxide + H+ + NADH → 2 H2O + NAD+  (cytosol)
   Genes: k141_111_460 or (k141_34_231 and k141_34_232)

33. NADH oxidase (NOX), EC 1.6.3.1, 1.6.3.3
   H+ + NADH + O2 → Hydrogen peroxide + NAD+  (cytosol)
   Genes: k141_111_460 or k141_34_231

34. Phosphonate hydrogenase (periplasm) (PPTHpp)
   H2O + Phosphonate → Hydrogen + Phosphate  (periplasm)
   Genes: k141_119_165

35. Prenyl transferase (PREN)
   Farnesyl diphosphate + 4 Isopentenyl diphosphate → All-trans-Heptaprenyl diphosphate + 4 Diphosphate  (cytosol)
   Genes: k141_112_81

36. L-threonine deaminase (THRD_L_1)
   L-Threonine → 2-Oxobutanoate + H+ + Ammonia  (cytosol)
   Genes: k141_42_25

37. Thymidine kinase GTPThymidine (TMDK2)
   GTP + Thymidine → DTMP + GDP + H+  (cytosol)
   Genes: k141_22_72

38. Tryptophan synthase (TRPS3_1)
   C'-(3-Indolyl)-glycerol 3-phosphate → Glyceraldehyde 3-phosphate + Indole  (cytosol)
   Genes: k141_22_94 and k141_22_95

39. Tryptophan synthase (TRPS2_1)
   Indole + L-Serine ⇌ H2O + L-Tryptophan  (cytosol)
   Genes: k141_22_94 and k141_22_95

40. Phosphoadenylyl selenate reductase  glutaredoxin (ADSELR2)
   3'-Phosphoadenylylselenate + Glutaredoxin (reduced) → Glutaredoxin (oxidized) + 2 H+ + Adenosine 3',5'-bisphosphate + Selenite  (cytosol)
   Genes: k141_73_83

41. Glutaredoxin reductase (GRXR), EC 1.8.4.2
   Glutaredoxin (oxidized) + 2 Reduced glutathione → Glutaredoxin (reduced) + Oxidized glutathione  (cytosol)
   Genes: k141_51_315 or k141_53_38 or k141_73_83 or k141_89_37

42. Glutamine synthetase (GLNS_1)
   ATP + L-Glutamate + Ammonia → ADP + L-Glutamine + Phosphate  (cytosol)
   Genes: k141_101_4

43. Glutaminase (GLUN_1)
   L-Glutamine + H2O → L-Glutamate + H+ + Ammonia  (cytosol)
   Genes: k141_54_23

44. Glutamyl tRNA synthetase (GLUTRS_2)
   ATP + L-Glutamate + TRNA (Glu) → AMP + L-Glutamyl-tRNA(Glu) + Diphosphate  (cytosol)
   Genes: k141_113_132

45. Glycine oxidoreductase (NADH) (GOR1)
   Glyoxylate + 2 H+ + NADH + Ammonia → Glycine + H2O + NAD+  (cytosol)
   Genes: k141_51_367

46. Glycine oxidase (GOX)
   Glycine + H2O + O2 → Glyoxylate + Hydrogen peroxide + H+ + Ammonia  (cytosol)
   Genes: k141_105_17